Pathway: Metabolic pathways - Paraburkholderia sp. PGU19 (part 3 of 3)
KEGG pathway papg01100
Organism: Paraburkholderia sp. PGU19 (Prokaryotes > Bacteria > Betaproteobacteria > Burkholderiales)
Genes are placed on KEGG's reference pathway by orthology. The organism may not use every step.
Only part of this genome's gene assignments is listed here.

## Further reactions
2-Oxoglutarate <=> L-Glutamate. 2 L-Glutamate + NADP+ <=> L-Glutamine + 2-Oxoglutarate + NADPH + H+ (R00114, EC 1.4.1.13). Catalysed by glutamate synthase (NADPH) large chain: gltB.
L-Glutamate <=> (S)-1-Pyrroline-5-carboxylate. (S)-1-Pyrroline-5-carboxylate + NAD+ + 2 H2O <=> L-Glutamate + NADH + H+ (R00707, EC 1.2.1.88). Catalysed by RHH-type transcriptional regulator, proline utilization regulon repressor / proline dehydrogenase / delta 1-pyrroline-5-carboxylate dehydrogenase: putA.
Glyoxylate <=> Glycolate. Glycolate + NADP+ <=> Glyoxylate + NADPH + H+ (R00465, EC 1.1.1.79). Catalysed by glyoxylate/hydroxypyruvate/2-ketogluconate reductase: tkrA_1.
L-erythro-4-Hydroxyglutamate <=> L-1-Pyrroline-3-hydroxy-5-carboxylate. L-1-Pyrroline-3-hydroxy-5-carboxylate + NAD+ + 2 H2O <=> L-erythro-4-Hydroxyglutamate + NADH + H+ (R04444, EC 1.2.1.88). Catalysed by RHH-type transcriptional regulator, proline utilization regulon repressor / proline dehydrogenase / delta 1-pyrroline-5-carboxylate dehydrogenase: putA.
L-erythro-4-Hydroxyglutamate <=> L-1-Pyrroline-3-hydroxy-5-carboxylate. L-1-Pyrroline-3-hydroxy-5-carboxylate + NADP+ + 2 H2O <=> L-erythro-4-Hydroxyglutamate + NADPH + H+ (R04445, EC 1.2.1.88). Catalysed by RHH-type transcriptional regulator, proline utilization regulon repressor / proline dehydrogenase / delta 1-pyrroline-5-carboxylate dehydrogenase: putA.
L-erythro-4-Hydroxyglutamate <=> L-4-Hydroxyglutamate semialdehyde. L-erythro-4-Hydroxyglutamate + NADH + H+ <=> L-4-Hydroxyglutamate semialdehyde + NAD+ + H2O (R05051, EC 1.2.1.88). Catalysed by RHH-type transcriptional regulator, proline utilization regulon repressor / proline dehydrogenase / delta 1-pyrroline-5-carboxylate dehydrogenase: putA.
L-Serine + Glyoxylate <=> Glycine + Hydroxypyruvate. L-Serine + Pyruvate <=> Hydroxypyruvate + L-Alanine (R00585, EC 2.6.1.51). Catalysed by alanine-glyoxylate transaminase / serine-glyoxylate transaminase / serine-pyruvate transaminase: PPGU19_052810.
Glycolaldehyde <=> Glycolate. Glycolaldehyde + NAD+ + H2O <=> Glycolate + NADH + H+ (R01333, EC 1.2.1.21). Catalysed by lactaldehyde dehydrogenase / glycolaldehyde dehydrogenase: PPGU19_057610.
Hydroxypyruvate <=> 2-Hydroxy-3-oxopropanoate (R01394, EC 5.3.1.22). Catalysed by hydroxypyruvate isomerase: hyi_1 (PPGU19_019440).
Glycine <=> L-2-Amino-3-oxobutanoic acid. Acetyl-CoA + Glycine <=> CoA + L-2-Amino-3-oxobutanoic acid (R00371, EC 2.3.1.29). Catalysed by glycine C-acetyltransferase: kbl (PPGU19_053890).
Glycine <=> L-Threonine. L-Threonine <=> Glycine + Acetaldehyde (R00751, EC 4.1.2.48). Catalysed by threonine aldolase: ltaE_1 (PPGU19_010850), ltaE_2 (PPGU19_059430).
Methylphosphonate <=> alpha-D-Ribose 1-methylphosphonate 5-triphosphate. ATP + Methylphosphonate <=> alpha-D-Ribose 1-methylphosphonate 5-triphosphate + Adenine (R10185, EC 2.7.8.37). Catalysed by alpha-D-ribose 1-methylphosphonate 5-triphosphate synthase subunit PhnH: phnH (PPGU19_035160); alpha-D-ribose 1-methylphosphonate 5-triphosphate synthase subunit PhnG: phnG (PPGU19_035170).
alpha-D-Ribose 1-methylphosphonate 5-triphosphate <=> alpha-D-Ribose 1-methylphosphonate 5-phosphate. alpha-D-Ribose 1-methylphosphonate 5-triphosphate + H2O <=> alpha-D-Ribose 1-methylphosphonate 5-phosphate + Diphosphate (R10186, EC 3.6.1.63). Catalysed by alpha-D-ribose 1-methylphosphonate 5-triphosphate diphosphatase: phnM (PPGU19_035110).
(S)-Lactate <=> Lactoyl-CoA. Lactoyl-CoA + Propanoate <=> (S)-Lactate + Propanoyl-CoA (R01449, EC 2.8.3.1). Catalysed by propionate CoA-transferase: PPGU19_052620.
Methylglyoxal <=> Pyruvate. Methylglyoxal + NAD+ + H2O <=> Pyruvate + NADH + H+ (R00203, EC 1.2.1.22). Catalysed by lactaldehyde dehydrogenase / glycolaldehyde dehydrogenase: PPGU19_057610.
Acetyl phosphate <=> Acetate. Acetyl phosphate + H2O <=> Acetate + Orthophosphate (R00317, EC 3.6.1.7). Catalysed by acylphosphatase: acyP_1 (PPGU19_054220).
Pyruvate <=> L-Cysteine. L-Cysteine + H2O <=> Hydrogen sulfide + Pyruvate + Ammonia (R00782, EC 4.4.1.13). Catalysed by cysteine-S-conjugate beta-lyase: metC_1, metC_2.
L-Cystine <=> Thiocysteine. L-Cystine + H2O <=> Pyruvate + Ammonia + Thiocysteine (R02408, EC 4.4.1.13). Catalysed by cysteine-S-conjugate beta-lyase: metC_1, metC_2.
D-Alanine <=> D-Alanyl-D-alanine. ATP + 2 D-Alanine <=> ADP + Orthophosphate + D-Alanyl-D-alanine (R01150, EC 6.3.2.4). Catalysed by D-alanine-D-alanine ligase: ddl (PPGU19_030430).
Phosphoenolpyruvate <=> Pyruvate. Nucleoside triphosphate + Pyruvate <=> NDP + Phosphoenolpyruvate (R02320, EC 2.7.1.40). Catalysed by pyruvate kinase: pyk.
2-Oxoglutarate <=> Succinyl-CoA. 2-Oxoglutarate + CoA + NAD+ <=> Succinyl-CoA + CO2 + NADH + H+ (R08549, EC 1.2.1.105). Catalysed by 2-oxoglutarate dehydrogenase E1 component: sucA_1 (PPGU19_020360); 2-oxoglutarate dehydrogenase E2 component (dihydrolipoamide succinyltransferase): sucB.
D-Glutamate <=> D-Glutamine. D-Glutamine + H2O <=> D-Glutamate + Ammonia (R01579, EC 3.5.1.2). Catalysed by glutaminase: glsA.
2-Methylpropanoyl-CoA <=> 2-Methylprop-2-enoyl-CoA. 2-Methylpropanoyl-CoA + Acceptor <=> 2-Methylprop-2-enoyl-CoA + Reduced acceptor (R02661, EC 1.3.8.7). Catalysed by acyl-CoA dehydrogenase: PPGU19_022540.
(S)-Methylmalonate semialdehyde <=> Propanoyl-CoA. (S)-Methylmalonate semialdehyde + CoA + NAD+ <=> Propanoyl-CoA + CO2 + NADH + H+ (R00935, EC 1.2.1.27). Catalysed by malonate-semialdehyde dehydrogenase (acetylating) / methylmalonate-semialdehyde dehydrogenase: mmsA-1_1, mmsA_1.
L-Phenylalanine <=> 2-Phenylacetamide. L-Phenylalanine + Oxygen <=> 2-Phenylacetamide + CO2 (R00698, EC 1.11.1.21). Catalysed by catalase-peroxidase: katG (PPGU19_074450).
4-Hydroxyphenylacetate <=> 3,4-Dihydroxyphenylacetate. 4-Hydroxyphenylacetate + Oxygen + NADH + H+ <=> 3,4-Dihydroxyphenylacetate + NAD+ + H2O (R02698, EC 1.14.14.9). Catalysed by flavin reductase (NADH): hpaC_1, hpaC_2.
4-Coumaryl alcohol <=> p-Hydroxyphenyl lignin (R04007, EC 1.11.1.21). Catalysed by catalase-peroxidase: katG.
Coniferyl alcohol <=> Guaiacyl lignin (R02596, EC 1.11.1.21). Catalysed by catalase-peroxidase: katG.
Sinapyl alcohol <=> Syringyl lignin (R03919, EC 1.11.1.21). Catalysed by catalase-peroxidase: katG.
Itaconate <=> Itaconyl-CoA. ATP + Itaconate + CoA <=> ADP + Orthophosphate + Itaconyl-CoA (R02404, EC 6.2.1.5). Catalysed by succinyl-CoA synthetase beta subunit: sucC_1.
GTP <=> Guanosine 3'-diphosphate 5'-triphosphate. ATP + GTP <=> AMP + Guanosine 3'-diphosphate 5'-triphosphate (R00429, EC 2.7.6.5). Catalysed by GTP pyrophosphokinase: relA (PPGU19_011360).
GDP <=> GTP. GTP + Pyruvate <=> GDP + Phosphoenolpyruvate (R00430, EC 2.7.1.40). Catalysed by pyruvate kinase: pyk.
Xanthosine 5'-phosphate <=> Xanthosine. Xanthosine 5'-phosphate + H2O <=> Xanthosine + Orthophosphate (R02719, EC 3.1.3.5). Catalysed by 5'/3'-nucleotidase: surE_1.
Deoxyguanosine <=> dGMP. dGMP + H2O <=> Deoxyguanosine + Orthophosphate (R01968, EC 3.1.3.5). Catalysed by 5'/3'-nucleotidase: surE_1.
Dihydrofolate <=> Folate. Dihydrofolate + NAD+ <=> Folate + NADH + H+ (R02235, EC 1.5.1.3). Catalysed by dihydrofolate reductase: folA.
Folate <=> Tetrahydrofolate. Tetrahydrofolate + 2 NAD+ <=> Folate + 2 NADH + 2 H+ (R00937, EC 1.5.1.3). Catalysed by dihydrofolate reductase: folA.
Tetrahydrofolate <=> 10-Formyltetrahydrofolate. 10-Formyltetrahydrofolate + H2O <=> Formate + Tetrahydrofolate (R00944, EC 3.5.1.10). Catalysed by formyltetrahydrofolate deformylase: purU_1 (PPGU19_003500), purU_2 (PPGU19_039540), purU1 (PPGU19_083830).
Tetrahydrofolate <=> 10-Formyltetrahydrofolate. L-Methionyl-tRNA + 10-Formyltetrahydrofolate <=> Tetrahydrofolate + N-Formylmethionyl-tRNA (R03940, EC 2.1.2.9). Catalysed by methionyl-tRNA formyltransferase: fmt (PPGU19_000300).
Tetrahydrofolate <=> 5,10-Methenyltetrahydrofolate. 5'-Phosphoribosylglycinamide + 5,10-Methenyltetrahydrofolate + H2O <=> 5'-Phosphoribosyl-N-formylglycinamide + Tetrahydrofolate (R04326, EC 2.1.2.2). Catalysed by phosphoribosylglycinamide formyltransferase 1: purN.
Folate <=> Tetrahydrofolate. Tetrahydrofolate + 2 NADP+ <=> Folate + 2 NADPH + 2 H+ (R00940, EC 1.5.1.3). Catalysed by dihydrofolate reductase: folA.
Dihydrofolate <=> Folate. Dihydrofolate + NADP+ <=> Folate + NADPH + H+ (R02236, EC 1.5.1.3). Catalysed by dihydrofolate reductase: folA.
L-Methionine <=> Methanethiol. O-Acetyl-L-homoserine + Methanethiol <=> L-Methionine + Acetate (R00651, EC 2.5.1.49). Catalysed by O-acetylhomoserine (thiol)-lyase: cysD (PPGU19_011230).
AMP <=> Adenosine. ATP + Adenosine <=> ADP + AMP (R00185, EC 2.7.1.20). Catalysed by adenosine kinase: PPGU19_030050.
AMP <=> Adenine. AMP + Diphosphate <=> Adenine + 5-Phospho-alpha-D-ribose 1-diphosphate (R00190, EC 2.4.2.7). Catalysed by adenine phosphoribosyltransferase: apt (PPGU19_003470).
dATP <=> dADP. dATP + Pyruvate <=> dADP + Phosphoenolpyruvate (R01138, EC 2.7.1.40). Catalysed by pyruvate kinase: pyk.
dAMP <=> Deoxyadenosine. dAMP + H2O <=> Deoxyadenosine + Orthophosphate (R02088, EC 3.1.3.5). Catalysed by 5'/3'-nucleotidase: surE_1.
1-(5'-Phosphoribosyl)-5-amino-4-imidazolecarboxamide <=> 5-Amino-4-imidazolecarboxyamide. 1-(5'-Phosphoribosyl)-5-amino-4-imidazolecarboxamide + Diphosphate <=> 5-Amino-4-imidazolecarboxyamide + 5-Phospho-alpha-D-ribose 1-diphosphate (R04378, EC 2.4.2.7). Catalysed by adenine phosphoribosyltransferase: apt.
Hypoxanthine <=> Adenine. Adenine + H2O <=> Hypoxanthine + Ammonia (R01244, EC 3.5.4.2). Catalysed by adenine deaminase: add (PPGU19_008560).
CMP <=> Cytidine. CMP + H2O <=> Cytidine + Orthophosphate (R00511, EC 3.1.3.5). Catalysed by 5'/3'-nucleotidase: surE_1.
dCTP <=> dUTP. dCTP + H2O <=> dUTP + Ammonia (R02325, EC 3.5.4.13). Catalysed by dCTP deaminase: dcd (PPGU19_024390).
dUDP <=> dUMP. ATP + dUMP <=> ADP + dUDP (R02098, EC 2.7.4.9). Catalysed by dTMP kinase: tmk.
D-Glycerate <=> 2-Hydroxy-3-oxopropanoate. D-Glycerate + NAD+ <=> 2-Hydroxy-3-oxopropanoate + NADH + H+ (R01745, EC 1.1.1.60). Catalysed by 2-hydroxy-3-oxopropionate reductase: glxR (PPGU19_019450).
D-Glycerate <=> 2-Hydroxy-3-oxopropanoate. D-Glycerate + NADP+ <=> 2-Hydroxy-3-oxopropanoate + NADPH + H+ (R01747, EC 1.1.1.60). Catalysed by 2-hydroxy-3-oxopropionate reductase: glxR.
Chitobiose <=> N-Acetyl-D-glucosamine. Chitobiose + H2O <=> 2 N-Acetyl-D-glucosamine (R00022, EC 3.2.1.52). Catalysed by beta-N-acetylhexosaminidase: nagZ (PPGU19_010060).
Uroporphyrinogen I <=> Coproporphyrinogen I. Uroporphyrinogen I <=> Coproporphyrinogen I + 4 CO2 (R04972, EC 4.1.1.37). Catalysed by uroporphyrinogen decarboxylase: hemE.
Heme <=> Heme O. Heme + H2O + trans,trans-Farnesyl diphosphate <=> Heme O + Diphosphate (R07411, EC 2.5.1.141). Catalysed by heme o synthase: ctaB (PPGU19_002990).
alpha-D-Ribose 1-phosphate <=> D-Ribose 5-phosphate (R01057, EC 5.4.2.2). Catalysed by phosphomannomutase / phosphoglucomutase: pgm.
UMP <=> Uridine. UMP + H2O <=> Uridine + Orthophosphate (R00963, EC 3.1.3.5). Catalysed by 5'/3'-nucleotidase: surE_1.
Inositol 1-phosphate <=> myo-Inositol. Inositol 1-phosphate + H2O <=> myo-Inositol + Orthophosphate (R01185, EC 3.1.3.25). Catalysed by myo-inositol-1(or 4)-monophosphatase: suhB.
myo-Inositol <=> 2,4,6/3,5-Pentahydroxycyclohexanone. myo-Inositol + NAD+ <=> 2,4,6/3,5-Pentahydroxycyclohexanone + NADH + H+ (R01183, EC 1.1.1.18). Catalysed by myo-inositol 2-dehydrogenase / D-chiro-inositol 1-dehydrogenase: PPGU19_011000.
4-Hydroxybenzoate <=> 3,4-Dihydroxybenzoate. 4-Hydroxybenzoate + Oxygen + NADPH + H+ <=> 3,4-Dihydroxybenzoate + NADP+ + H2O (R01298, EC 1.14.13.2). Catalysed by p-hydroxybenzoate 3-monooxygenase: pobA_2 (PPGU19_055530).
Links Ubiquinol and Ubiquinone. 2 Ubiquinol + Oxygen + 8 H+ <=> 2 Ubiquinone + 2 H2O + 8 H+ (R11335, EC 7.1.1.3). Catalysed by cytochrome o ubiquinol oxidase subunit I: cyoB_1 (PPGU19_047230), cyoB_2 (PPGU19_051750), cyoB_3 (PPGU19_060220).
UDP-N-acetylmuramoyl-L-alanyl-gamma-D-glutamyl-meso-2,6-diaminopimelate <=> UDP-N-acetylmuramoyl-L-alanyl-D-glutamyl-6-carboxy-L-lysyl-D-alanyl-D-alanine. ATP + UDP-N-acetylmuramoyl-L-alanyl-gamma-D-glutamyl-meso-2,6-diaminopimelate + D-Alanyl-D-alanine <=> ADP + Orthophosphate + UDP-N-acetylmuramoyl-L-alanyl-D-glutamyl-6-carboxy-L-lysyl-D-alanyl-D-alanine (R04617, EC 6.3.2.10). Catalysed by UDP-N-acetylmuramoyl-tripeptide--D-alanyl-D-alanine ligase: murF (PPGU19_030490).
Toluate <=> cis-1,2-Dihydroxy-4-methylcyclohexa-3,5-diene-1-carboxylate. Toluate + Oxygen + NADPH + H+ <=> cis-1,2-Dihydroxy-4-methylcyclohexa-3,5-diene-1-carboxylate + NADP+ (R05291, EC 1.14.12.-). Catalysed by benzoate/toluate 1,2-dioxygenase subunit alpha: benA; benzoate/toluate 1,2-dioxygenase subunit beta: benB.
cis-1,2-Dihydroxy-4-methylcyclohexa-3,5-diene-1-carboxylate <=> 4-Methylcatechol. cis-1,2-Dihydroxy-4-methylcyclohexa-3,5-diene-1-carboxylate + NADP+ <=> 4-Methylcatechol + CO2 + NADPH + H+ (R05293, EC 1.3.1.67). Catalysed by dihydroxycyclohexadiene carboxylate dehydrogenase: benD.
(Indol-3-yl)acetamide <=> 3-Indoleacetonitrile. (Indol-3-yl)acetamide <=> 3-Indoleacetonitrile + H2O (R04020, EC 4.2.1.84). Catalysed by nitrile hydratase subunit beta: nthB (PPGU19_046190).
3-Oxoadipyl-CoA <=> 3-Oxoadipate. Succinyl-CoA + 3-Oxoadipate <=> Succinate + 3-Oxoadipyl-CoA (R02990, EC 2.8.3.6). Catalysed by 3-oxoadipate CoA-transferase, alpha subunit: pcaI (PPGU19_051120).
3-Hydroxyanthranilate <=> Cinnavalininate. 2 3-Hydroxyanthranilate + 4 Oxygen <=> Cinnavalininate + 2 Superoxide + 2 Hydrogen peroxide + 2 H+ (R02670, EC 1.11.1.21). Catalysed by catalase-peroxidase: katG.
Nicotinate D-ribonucleotide <=> Nicotinate. Nicotinate D-ribonucleotide + Diphosphate + ADP + Orthophosphate <=> Nicotinate + 5-Phospho-alpha-D-ribose 1-diphosphate + ATP + H2O + H+ (R01724, EC 6.3.4.21). Catalysed by nicotinate phosphoribosyltransferase: pncB (PPGU19_009680).
Nicotinate D-ribonucleotide <=> Nicotinate D-ribonucleoside. Nicotinate D-ribonucleotide + H2O <=> Nicotinate D-ribonucleoside + Orthophosphate (R03346, EC 3.1.3.5). Catalysed by 5'/3'-nucleotidase: surE_1.
NAD+ <=> NADP+. NADPH + NAD+ + H+ <=> NADP+ + NADH + H+ (R13176, EC 7.1.1.1). Catalysed by proton-translocating NAD(P)+ transhydrogenase subunit beta: pntB_1 (PPGU19_029130), pntB_2 (PPGU19_102510).
dGDP <=> dGTP. dGTP + Pyruvate <=> dGDP + Phosphoenolpyruvate (R01858, EC 2.7.1.40). Catalysed by pyruvate kinase: pyk.
(1R,6S)-1,6-Dihydroxycyclohexa-2,4-diene-1-carboxylate <=> Benzoate. Benzoate + NADPH + H+ + Oxygen <=> (1R,6S)-1,6-Dihydroxycyclohexa-2,4-diene-1-carboxylate + NADP+ (R05622, EC 1.14.12.10). Catalysed by benzoate/toluate 1,2-dioxygenase subunit alpha: benA; benzoate/toluate 1,2-dioxygenase subunit beta: benB.
Formyl-CoA <=> Oxalyl-CoA. Oxalyl-CoA <=> Formyl-CoA + CO2 (R01908, EC 4.1.1.8). Catalysed by oxalyl-CoA decarboxylase: oxc (PPGU19_047030).
Formyl-CoA + Oxalate <=> Oxalyl-CoA + Formate. Formyl-CoA + Oxalate <=> Formate + Oxalyl-CoA (R07290, EC 2.8.3.16). Catalysed by formyl-CoA transferase: frc_1 (PPGU19_046550), frc_2 (PPGU19_046990), frc_3 (PPGU19_047020).
D-Gluconic acid <=> D-Glucono-1,5-lactone. D-Glucono-1,5-lactone + H2O <=> D-Gluconic acid (R01519, EC 3.1.1.17). Catalysed by gluconolactonase: PPGU19_051270.
Thymidine <=> dTMP. dTMP + H2O <=> Thymidine + Orthophosphate (R01569, EC 3.1.3.5). Catalysed by 5'/3'-nucleotidase: surE_1.
(S)-Allantoin <=> (R)(-)-Allantoin (R03925, EC 5.1.99.3). Catalysed by allantoin racemase: PPGU19_072750.
(S)-Ureidoglycolate <=> Urea. (S)-Ureidoglycolate <=> Glyoxylate + Urea (R00776, EC 4.3.2.3). Catalysed by ureidoglycolate lyase: allA_1 (PPGU19_015560).
Urea <=> HCO3-. Urea + 2 H2O <=> HCO3- + 2 Ammonia (R13420, EC 3.5.1.5). Catalysed by urease subunit alpha: ureC (PPGU19_025150); urease subunit beta: ureB (PPGU19_025140); urease subunit gamma: ureA (PPGU19_025130).
Tetrahydrobiopterin <=> 7,8-Dihydrobiopterin. Tetrahydrobiopterin + NADP+ <=> 7,8-Dihydrobiopterin + NADPH + H+ (R11765, EC 1.5.1.3). Catalysed by dihydrofolate reductase: folA.
O-Acetyl-L-serine <=> S-Sulfo-L-cysteine. O-Acetyl-L-serine + Thiosulfate <=> S-Sulfo-L-cysteine + Acetate (R03132, EC 2.5.1.144). Catalysed by S-sulfo-L-cysteine synthase (O-acetyl-L-serine-dependent): cysM_1 (PPGU19_009070).
Reduced FMN <=> Prenylated FMNH2. Dimethylallyl phosphate + Reduced FMN <=> Prenylated FMNH2 + Orthophosphate (R11225, EC 2.5.1.129). Catalysed by flavin prenyltransferase: ubiX_1.
Formaldehyde <=> Formate. Formaldehyde + NAD+ + H2O <=> Formate + NADH + H+ (R00604, EC 1.2.1.46). Catalysed by glutathione-independent formaldehyde dehydrogenase: fdhA_1 (PPGU19_039320), fdhA_2 (PPGU19_096200).
5-Oxoproline <=> L-Glutamate. ATP + 5-Oxoproline + 2 H2O <=> ADP + Orthophosphate + L-Glutamate (R00251, EC 3.5.2.9). Catalysed by 5-oxoprolinase (ATP-hydrolysing): oplaH (PPGU19_078590).
Propanoate <=> Propanoyl-CoA. ATP + Propanoate + CoA <=> AMP + Diphosphate + Propanoyl-CoA (R00925, EC 6.2.1.17). Catalysed by propionyl-CoA synthetase: prpE (PPGU19_011070).
Propanoate <=> Propanoyl-CoA. Acetyl-CoA + Propanoate <=> Acetate + Propanoyl-CoA (R00928, EC 2.8.3.1). Catalysed by propionate CoA-transferase: PPGU19_052620.
myo-Inositol 4-phosphate <=> myo-Inositol. myo-Inositol 4-phosphate + H2O <=> myo-Inositol + Orthophosphate (R01186, EC 3.1.3.25). Catalysed by myo-inositol-1(or 4)-monophosphatase: suhB.
L-Glutamate 5-semialdehyde <=> L-Glutamate. L-Glutamate 5-semialdehyde + NAD+ + H2O <=> L-Glutamate + NADH + H+ (R00245, EC 1.2.1.88). Catalysed by RHH-type transcriptional regulator, proline utilization regulon repressor / proline dehydrogenase / delta 1-pyrroline-5-carboxylate dehydrogenase: putA.
sn-Glycerol 3-phosphate <=> Glycerol. ATP + Glycerol <=> ADP + sn-Glycerol 3-phosphate (R00847, EC 2.7.1.30). Catalysed by glycerol kinase: glpK (PPGU19_004370).
N-Acetyl-D-glucosamine 6-phosphate <=> D-Glucosamine 6-phosphate. N-Acetyl-D-glucosamine 6-phosphate + H2O <=> D-Glucosamine 6-phosphate + Acetate (R02059, EC 3.5.1.25). Catalysed by N-acetylglucosamine-6-phosphate deacetylase: nagA (PPGU19_003070).
1-Aminocyclopropane-1-carboxylate <=> 2-Oxobutanoate. 1-Aminocyclopropane-1-carboxylate + H2O <=> 2-Oxobutanoate + Ammonia (R00997, EC 3.5.99.7). Catalysed by 1-aminocyclopropane-1-carboxylate deaminase: acdS (PPGU19_042290).
Ethanolamine <=> Acetaldehyde. Ethanolamine <=> Acetaldehyde + Ammonia (R00749, EC 4.3.1.7). Catalysed by ethanolamine ammonia-lyase large subunit: eutB (PPGU19_000070).
Cardiolipin <=> Phosphatidylglycerol. 2 Phosphatidylglycerol <=> Cardiolipin + Glycerol (R07390, EC 2.7.8.-). Catalysed by cardiolipin synthase A/B: clsA (PPGU19_014400).
Cys-Gly <=> Glycine + L-Cysteine. Cys-Gly + H2O <=> L-Cysteine + Glycine (R00899, EC 3.4.11.1, 3.4.11.2). Catalysed by leucyl aminopeptidase: pepA (PPGU19_024790); aminopeptidase N: pepN (PPGU19_008310).
R-S-Cysteinylglycine <=> S-Substituted L-cysteine. R-S-Cysteinylglycine + H2O <=> S-Substituted L-cysteine + Glycine (R04951, EC 3.4.11.1, 3.4.11.2). Catalysed by leucyl aminopeptidase: pepA; aminopeptidase N: pepN.
Glutathione disulfide <=> Glutathione. Hydrogen peroxide + 2 Glutathione <=> Glutathione disulfide + 2 H2O (R00274, EC 1.11.1.9). Catalysed by glutathione peroxidase: gpo (PPGU19_014390).
(R)-Malate <=> Pyruvate. (R)-Malate + NAD+ <=> Pyruvate + CO2 + NADH + H+ (R00215, EC 1.1.1.83). Catalysed by tartrate dehydrogenase/decarboxylase / D-malate dehydrogenase: ttuC (PPGU19_067170).
4-Hydroxy-2-oxoglutarate <=> Glyoxylate. 4-Hydroxy-2-oxoglutarate <=> Pyruvate + Glyoxylate (R00470, EC 4.1.3.42). Catalysed by 2-dehydro-3-deoxyphosphogluconate aldolase / (4S)-4-hydroxy-2-oxoglutarate aldolase: eda.
L-Asparagine <=> L-Aspartate. L-Asparagine + H2O <=> L-Aspartate + Ammonia (R00485, EC 3.5.1.1). Catalysed by L-asparaginase: PPGU19_019480.
Ethanol <=> Acetaldehyde. Ethanol + NADP+ <=> Acetaldehyde + NADPH + H+ (R00746, EC 1.1.1.2). Catalysed by alcohol dehydrogenase (NADP+): adhC (PPGU19_039100).
Butanal <=> Butanoyl-CoA. Butanal + CoA + NAD+ <=> Butanoyl-CoA + NADH + H+ (R01172, EC 1.2.1.10). Catalysed by acetaldehyde dehydrogenase: mhpF.
O-Acetyl-L-homoserine <=> L-Homocysteine. O-Acetyl-L-homoserine + Hydrogen sulfide <=> L-Homocysteine + Acetate (R01287, EC 2.5.1.49). Catalysed by O-acetylhomoserine (thiol)-lyase: cysD.
Acyl-[acyl-carrier protein] <=> trans-2,3-Dehydroacyl-[acyl-carrier protein]. Acyl-[acyl-carrier protein] + NADP+ <=> trans-2,3-Dehydroacyl-[acyl-carrier protein] + NADPH + H+ (R01404, EC 1.3.1.10). Catalysed by enoyl-[acyl-carrier protein] reductase I: fabI_1.
Deoxycytidine <=> dCMP. dCMP + H2O <=> Deoxycytidine + Orthophosphate (R01664, EC 3.1.3.5). Catalysed by 5'/3'-nucleotidase: surE_1.
2-Keto-D-gluconic acid <=> D-Gluconic acid. D-Gluconic acid + NADP+ <=> 2-Keto-D-gluconic acid + NADPH + H+ (R01739, EC 1.1.1.215). Catalysed by glyoxylate/hydroxypyruvate/2-ketogluconate reductase: tkrA_1.
O-Acetyl-L-homoserine <=> L-Homocysteine. O-Acetyl-L-homoserine + Thiosulfate + Thioredoxin + H+ <=> L-Homocysteine + Sulfite + Thioredoxin disulfide + Acetate (R02026). Catalysed by O-acetylhomoserine (thiol)-lyase: cysD.
(S)-Lactaldehyde <=> (S)-Lactate. (S)-Lactaldehyde + NAD+ + H2O <=> (S)-Lactate + NADH + H+ (R01446, EC 1.2.1.22). Catalysed by lactaldehyde dehydrogenase / glycolaldehyde dehydrogenase: PPGU19_057610.
Nicotinamide-beta-riboside <=> Nicotinamide D-ribonucleotide. Nicotinamide D-ribonucleotide + H2O <=> Nicotinamide-beta-riboside + Orthophosphate (R02323, EC 3.1.3.5). Catalysed by 5'/3'-nucleotidase: surE_1.
L-Rhamnonate <=> 2-Dehydro-3-deoxy-L-rhamnonate. L-Rhamnonate <=> 2-Dehydro-3-deoxy-L-rhamnonate + H2O (R03774, EC 4.2.1.90). Catalysed by L-rhamnonate dehydratase: rhmD (PPGU19_036650).
2-Dehydro-3-deoxy-L-rhamnonate <=> 2,4-Diketo-3-deoxy-L-fuconate. 2-Dehydro-3-deoxy-L-rhamnonate + NAD+ <=> 2,4-Diketo-3-deoxy-L-fuconate + NADH + H+ (R11339, EC 1.1.1.401). Catalysed by 2-dehydro-3-deoxy-L-rhamnonate dehydrogenase (NAD+): fabG_5 (PPGU19_036630).
Deoxyuridine <=> dUMP. dUMP + H2O <=> Deoxyuridine + Orthophosphate (R02102, EC 3.1.3.5). Catalysed by 5'/3'-nucleotidase: surE_1.
(R)-S-Lactoylglutathione <=> Methylglyoxal. (R)-S-Lactoylglutathione <=> Glutathione + Methylglyoxal (R02530, EC 4.4.1.5). Catalysed by lactoylglutathione lyase: gloA (PPGU19_004180), lguL (PPGU19_050910).
UDP-N-acetylmuramoyl-L-alanyl-gamma-D-glutamyl-L-lysine <=> UDPMurNAc(oyl-L-Ala-D-gamma-Glu-L-Lys-D-Ala-D-Ala). ATP + UDP-N-acetylmuramoyl-L-alanyl-gamma-D-glutamyl-L-lysine + D-Alanyl-D-alanine <=> ADP + Orthophosphate + UDPMurNAc(oyl-L-Ala-D-gamma-Glu-L-Lys-D-Ala-D-Ala) (R04573, EC 6.3.2.10). Catalysed by UDP-N-acetylmuramoyl-tripeptide--D-alanyl-D-alanine ligase: murF.
3-Hydroxyphenylacetate <=> 3,4-Dihydroxyphenylacetate. 3-Hydroxyphenylacetate + Oxygen + NADH + H+ <=> 3,4-Dihydroxyphenylacetate + NAD+ + H2O (R03299, EC 1.14.14.9). Catalysed by flavin reductase (NADH): hpaC_1, hpaC_2.
3-Carboxy-cis,cis-muconate <=> 3,4-Dihydroxybenzoate. 3,4-Dihydroxybenzoate + Oxygen <=> 3-Carboxy-cis,cis-muconate (R01631, EC 1.13.11.3). Catalysed by protocatechuate 3,4-dioxygenase, beta subunit: pcaH (PPGU19_057300).
3-(2,3-Dihydroxyphenyl)propanoate <=> 2-Hydroxy-6-oxonona-2,4-diene-1,9-dioate. 3-(2,3-Dihydroxyphenyl)propanoate + Oxygen <=> 2-Hydroxy-6-oxonona-2,4-diene-1,9-dioate (R04376, EC 1.13.11.16). Catalysed by 2,3-dihydroxyphenylpropionate 1,2-dioxygenase: mhpB.
3'-AMP <=> Adenosine. 3'-AMP + H2O <=> Adenosine + Orthophosphate (R01562, EC 3.1.3.6). Catalysed by 5'/3'-nucleotidase: surE_1.
3'-UMP <=> Uridine. 3'-UMP + H2O <=> Uridine + Orthophosphate (R01877, EC 3.1.3.6). Catalysed by 5'/3'-nucleotidase: surE_1.
Cyanate <=> Carbamate. Cyanate + H+ + HCO3- <=> CO2 + Carbamate (R03546, EC 4.2.1.104). Catalysed by cyanate lyase: cynS (PPGU19_079310).
Carbamate <=> Carbamoyl phosphate. ATP + Carbamate <=> ADP + Carbamoyl phosphate (R01395, EC 6.3.5.5). Catalysed by carbamoyl-phosphate synthase large subunit: carB; carbamoyl-phosphate synthase small subunit: carA.
Hydrogen selenide <=> Selenophosphoric acid. ATP + Hydrogen selenide + H2O <=> AMP + Selenophosphoric acid + Orthophosphate (R03595, EC 2.7.9.3). Catalysed by selenide, water dikinase: selD (PPGU19_035480).
Glutaminyl-tRNA <=> L-Glutamine. ATP + L-Glutamine + tRNA(Gln) <=> AMP + Diphosphate + Glutaminyl-tRNA (R03652, EC 6.1.1.18). Catalysed by glutaminyl-tRNA synthetase: glnS (PPGU19_010770).
Glutaminyl-tRNA <=> L-Glutamyl-tRNA(Gln). Glutaminyl-tRNA + L-Glutamate + Orthophosphate + ADP <=> L-Glutamyl-tRNA(Gln) + L-Glutamine + ATP + H2O (R03905, EC 6.3.5.7). Catalysed by aspartyl-tRNA(Asn)/glutamyl-tRNA(Gln) amidotransferase subunit B: gatB (PPGU19_000490).
3'-CMP <=> Cytidine. 3'-CMP + H2O <=> Cytidine + Orthophosphate (R02370, EC 3.1.3.6). Catalysed by 5'/3'-nucleotidase: surE_1.
2-Aminoethylphosphonate <=> Phosphonoacetaldehyde. 2-Aminoethylphosphonate + Pyruvate <=> Phosphonoacetaldehyde + L-Alanine (R04152, EC 2.6.1.37). Catalysed by 2-aminoethylphosphonate-pyruvate transaminase: phnW_1 (PPGU19_045450), phnW_2 (PPGU19_058750), phnW_3 (PPGU19_073040).
2-Methylbut-2-enoyl-CoA <=> (S)-2-Methylbutanoyl-CoA. (S)-2-Methylbutanoyl-CoA + Acceptor <=> 2-Methylbut-2-enoyl-CoA + Reduced acceptor (R03172, EC 1.3.8.7). Catalysed by acyl-CoA dehydrogenase: PPGU19_022540.
4-Carboxy-4-hydroxy-2-oxoadipate <=> (1E)-4-Oxobut-1-ene-1,2,4-tricarboxylate. 4-Carboxy-4-hydroxy-2-oxoadipate <=> (1E)-4-Oxobut-1-ene-1,2,4-tricarboxylate + H2O (R04478, EC 4.2.1.83). Catalysed by 4-oxalmesaconate hydratase: fldW_1 (PPGU19_048850), fldW_2 (PPGU19_061380).
L-Selenocystathionine <=> Selenohomocysteine. L-Selenocystathionine + H2O <=> Selenohomocysteine + Ammonia + Pyruvate (R04941, EC 4.4.1.13). Catalysed by cysteine-S-conjugate beta-lyase: metC_1, metC_2.
Guanosine 3'-phosphate <=> Guanosine. Guanosine 3'-phosphate + H2O <=> Guanosine + Orthophosphate (R02148, EC 3.1.3.6). Catalysed by 5'/3'-nucleotidase: surE_1.
Ethanol <=> Acetaldehyde. Ethanol + 2 Ferricytochrome c <=> 2 Ferrocytochrome c + Acetaldehyde + 2 H+ (R05198, EC 1.1.2.8). Catalysed by alcohol dehydrogenase (cytochrome c): exaA (PPGU19_073750).
Chloroacetaldehyde <=> 2-Chloroethanol. 2-Chloroethanol + 2 Ferricytochrome c <=> Chloroacetaldehyde + 2 Ferrocytochrome c + 2 H+ (R05285, EC 1.1.2.8). Catalysed by alcohol dehydrogenase (cytochrome c): exaA.
Adipyl-CoA <=> 5-Carboxy-2-pentenoyl-CoA. Adipyl-CoA + FAD <=> 5-Carboxy-2-pentenoyl-CoA + FADH2 (R06943, EC 1.3.99.-). Catalysed by acyl-CoA dehydrogenase: PPGU19_047600.
D-Galactarate <=> 5-Dehydro-4-deoxy-D-glucarate. D-Galactarate <=> 5-Dehydro-4-deoxy-D-glucarate + H2O (R05608, EC 4.2.1.42). Catalysed by galactarate dehydratase: garD_1 (PPGU19_049400).
Cobalt-precorrin 3 <=> Cobalt-precorrin 4. Cobalt-precorrin 3 + S-Adenosyl-L-methionine <=> Cobalt-precorrin 4 + S-Adenosyl-L-homocysteine (R05809, EC 2.1.1.131). Catalysed by cobalt-precorrin 5A hydrolase / cobalt-factor III methyltransferase / precorrin-3B C17-methyltransferase: cbiG/cobJ.
L-Allothreonine <=> Glycine. L-Allothreonine <=> Glycine + Acetaldehyde (R06171, EC 4.1.2.48). Catalysed by threonine aldolase: ltaE_1, ltaE_2.
(R,R)-Tartaric acid <=> 2-Hydroxy-3-oxosuccinate. (R,R)-Tartaric acid + NAD+ <=> 2-Hydroxy-3-oxosuccinate + NADH + H+ (R06180, EC 1.1.1.93). Catalysed by tartrate dehydrogenase/decarboxylase / D-malate dehydrogenase: ttuC.
2-Fluorobenzoate <=> 2-Fluorocyclohexadiene-cis,cis-1,2-diol-1-carboxylate. 2-Fluorobenzoate + NADH + H+ + Oxygen <=> 2-Fluorocyclohexadiene-cis,cis-1,2-diol-1-carboxylate + NAD+ (R08100, EC 1.14.12.10). Catalysed by benzoate/toluate 1,2-dioxygenase subunit alpha: benA; benzoate/toluate 1,2-dioxygenase subunit beta: benB.
3-Fluorobenzoate <=> 5-Fluorocyclohexadiene-cis,cis-1,2-diol-1-carboxylate. 3-Fluorobenzoate + NADH + H+ + Oxygen <=> 5-Fluorocyclohexadiene-cis,cis-1,2-diol-1-carboxylate + NAD+ (R08109, EC 1.14.12.10). Catalysed by benzoate/toluate 1,2-dioxygenase subunit alpha: benA; benzoate/toluate 1,2-dioxygenase subunit beta: benB.
5-Fluorocyclohexadiene-cis,cis-1,2-diol-1-carboxylate <=> 4-Fluorocatechol. 5-Fluorocyclohexadiene-cis,cis-1,2-diol-1-carboxylate + NAD+ <=> 4-Fluorocatechol + NADH + CO2 + H+ (R08112, EC 1.3.1.25). Catalysed by dihydroxycyclohexadiene carboxylate dehydrogenase: benD.
4-Fluorocatechol <=> 3-Fluoro-cis,cis-muconate. 4-Fluorocatechol + Oxygen <=> 3-Fluoro-cis,cis-muconate (R08115, EC 1.13.11.1). Catalysed by catechol 1,2-dioxygenase: catA.
4-Fluorobenzoate <=> 4-Fluorocyclohexadiene-cis,cis-1,2-diol-1-carboxylate. 4-Fluorobenzoate + NADH + H+ + Oxygen <=> 4-Fluorocyclohexadiene-cis,cis-1,2-diol-1-carboxylate + NAD+ (R08110, EC 1.14.12.10). Catalysed by benzoate/toluate 1,2-dioxygenase subunit alpha: benA; benzoate/toluate 1,2-dioxygenase subunit beta: benB.
4-Fluorocyclohexadiene-cis,cis-1,2-diol-1-carboxylate <=> 4-Fluorocatechol. 4-Fluorocyclohexadiene-cis,cis-1,2-diol-1-carboxylate + NAD+ <=> 4-Fluorocatechol + NADH + CO2 + H+ (R08113, EC 1.3.1.25). Catalysed by dihydroxycyclohexadiene carboxylate dehydrogenase: benD.
FADH2 <=> FAD. FADH2 + NAD+ <=> FAD + NADH + H+ (R09748, EC 1.5.1.36). Catalysed by flavin reductase (NADH): hpaC_1, hpaC_2.
Reduced riboflavin <=> Riboflavin. Reduced riboflavin + NAD+ <=> Riboflavin + NADH + H+ (R09750, EC 1.5.1.36). Catalysed by flavin reductase (NADH): hpaC_1, hpaC_2.
1D-chiro-Inositol <=> 1-Keto-D-chiro-inositol. 1D-chiro-Inositol + NAD+ <=> 1-Keto-D-chiro-inositol + NADH + H+ (R09951, EC 1.1.1.369). Catalysed by myo-inositol 2-dehydrogenase / D-chiro-inositol 1-dehydrogenase: PPGU19_011000.
(S)-2-Aminobutanoate <=> gamma-L-Glutamyl-L-2-aminobutyrate. ATP + L-Glutamate + (S)-2-Aminobutanoate <=> ADP + Orthophosphate + gamma-L-Glutamyl-L-2-aminobutyrate (R10993, EC 6.3.2.2). Catalysed by glutamate---cysteine ligase: gshA_1, gshA_2.
gamma-L-Glutamyl-L-2-aminobutyrate <=> Ophthalmate. ATP + gamma-L-Glutamyl-L-2-aminobutyrate + Glycine <=> ADP + Orthophosphate + Ophthalmate (R10994, EC 6.3.2.3). Catalysed by glutathione synthase: gshB.
Acyl-[acyl-carrier protein] + Malonyl-[acyl-carrier protein] <=> 3-Oxoacyl-[acyl-carrier protein] + CO2 + Acyl-carrier protein (R02768, EC 2.3.1.179). Catalysed by 3-oxoacyl-[acyl-carrier-protein] synthase II: fabF_1, fabF_2.

## Other genes on the map
petB (PPGU19_031190): ubiquinol-cytochrome c reductase cytochrome b subunit [K00412]
petC (PPGU19_031180): ubiquinol-cytochrome c reductase cytochrome c1 subunit [K00413]
atpE_1 (PPGU19_034270): F-type H+-transporting ATPase subunit c [K02110]
atpE-1 (PPGU19_076280): F-type H+-transporting ATPase subunit c [K02110]
atpE_2 (PPGU19_093960): F-type H+-transporting ATPase subunit c [K02110]
atpA1 (PPGU19_034240): F-type H+/Na+-transporting ATPase subunit alpha [K02111; EC 7.1.2.2, 7.2.2.1]
atpA2 (PPGU19_093940): F-type H+/Na+-transporting ATPase subunit alpha [K02111; EC 7.1.2.2, 7.2.2.1]
atpD1 (PPGU19_034220): F-type H+/Na+-transporting ATPase subunit beta [K02112; EC 7.1.2.2, 7.2.2.1]
atpC (PPGU19_034210): F-type H+-transporting ATPase subunit epsilon [K02114]
atpC-2 (PPGU19_094000): F-type H+-transporting ATPase subunit epsilon [K02114]
PPGU19_015880: penicillin-binding protein [K05366; EC 2.4.99.28, 3.4.16.4]
mrdA (PPGU19_000430): penicillin-binding protein 2 [K05515; EC 3.4.16.4]

## Modules complete in this genome
Histidine biosynthesis, PRPP => histidine (M00026)
Ornithine biosynthesis, glutamate => ornithine (M00028)
Adenine ribonucleotide biosynthesis, IMP => ADP,ATP (M00049)
beta-Oxidation, acyl-CoA synthesis (M00086)
ADP-LDmanHep biosynthesis, sedoheptulose-7P => ADP-LDmanHep (M00064)
NADH:quinone oxidoreductase, prokaryotes (M00144)
Succinate dehydrogenase, prokaryotes (M00149)
Citrate cycle, first carbon oxidation, oxaloacetate => 2-oxoglutarate (M00010)
Citrate cycle, second carbon oxidation, 2-oxoglutarate => oxaloacetate (M00011)
Glyoxylate cycle (M00012)
PRPP biosynthesis, ribose-5P => PRPP (M00005)
Glutathione biosynthesis, glutamate => glutathione (M00118)
Pentose phosphate pathway, non-oxidative phase, fructose-6P => ribose-5P (M00007)
Lysine biosynthesis, succinyl-DAP pathway, aspartate => lysine (M00016)
Purine degradation, xanthine => urea (M00546)
Cytochrome bc1 complex respiratory unit (M00151)
Dissimilatory nitrate reduction, nitrate => ammonia (M00530)
Trehalose biosynthesis, D-glucose-1P => trehalose (M00565)
Isoleucine biosynthesis, threonine => 2-oxobutanoate => isoleucine (M00570)
F-type ATPase, prokaryotes and chloroplasts (M00157)
beta-Oxidation (M00087)
Arginine biosynthesis, ornithine => arginine (M00844)
Glycogen biosynthesis, glucose-1P => glycogen/starch (M00854)
Proline degradation, proline => glutamate (M00970)
UDP-GlcNAc biosynthesis, prokaryotes, Fru-6P => UDP-GlcNAc (M00909)
UDP-MurNAc biosynthesis, Fru-6P => UDP-MurNAc (M00995)
PreQ1 biosynthesis, GTP => 7-Aminomethyl-7-deazaguanine (M00988)
Methylcitrate cycle (M00982)
GDP-Man biosynthesis, Fru-6P => GDP-Man (M01000)
GDP-6-deoxy-Tal biosynthesis, GDP-Man => GDP-6-deoxy-Tal (M01019)
